One subsystem of Lactobacillus plantarum strain I08 (Tjmoutinho/Lactobacillus), a genome-scale metabolic model of Lactiplantibacillus plantarum: 4 reactions and 3 genes.
The model file names no subsystems; reactions are grouped by the subsystem or pathway that their identifiers have in BiGG, VMH, KEGG or MetaCyc, so a group may be only a fragment of its pathway.

- H2O + NADP + 5-(2'-Formylethyl)-4,6-dihydroxypicolinate ⇌ NADPH + 2 H+ + 5-(2'-Carboxyethyl)-4,6-dihydroxypicolinate in the cytosol. rxn03366 (EC 1.2.1.-), encoded by 1590_._340_._peg_._2698.
- H2O + NAD + 5-(2'-Formylethyl)-4,6-dihydroxypicolinate ⇌ NADH + 2 H+ + 5-(2'-Carboxyethyl)-4,6-dihydroxypicolinate in the cytosol. rxn03365 (EC 1.2.1.-), encoded by 1590_._340_._peg_._2698.
- NAD + CoA + H+ + 2-Oxoadipate ⇌ NADH + CO2 + Glutaryl-CoA in the cytosol. 2-oxoadipate dehydrogenase complex (EC 1.2.4.2, 1.8.1.4, 2.3.1.61), encoded by 1590_._340_._peg_._3306.
- H2O + Indole-3-acetamide → NH3 + Indoleacetate in the cytosol. Indole-3-acetamide amidohydrolase (EC 3.5.1.4), encoded by 1590_._340_._peg_._2245.

Genes: 1590_._340_._peg_._2698, 1590_._340_._peg_._3306, 1590_._340_._peg_._2245

Subsystem: Tryptophan metabolism